Naphthalene degradation in Lacticaseibacillus rhamnosus HN001
Subsystem of Lactobacillus rhamnosus HN001 (Tjmoutinho/Lactobacillus), a genome-scale metabolic model of Lacticaseibacillus rhamnosus HN001. It holds 7 reactions and 3 genes.
The model file names no subsystems; reactions are grouped by the subsystem or pathway that their identifiers have in BiGG, VMH, KEGG or MetaCyc, so a group may be only a fragment of its pathway.

reaction | equation | compartment | EC | gene rule | PMID
rxn04723_c: rxn04723 | H2O + NAD + 3-Methylsalicylaldehyde <-> NADH + 2 H+ + 3-Methylsalicylate | cytosol | 1.2.1.- | 486408_._6_._peg_._2062 | -
rxn04736_c: (2-naphthyl)methanol:NAD+ oxidoreductase | NAD + (2-Naphthyl)methanol <-> NADH + H+ + 2-Naphthaldehyde | cytosol | 1.1.1.1 | 486408_._6_._peg_._1208 or 486408_._6_._peg_._1871 | -
rxn04737_c: rxn04737 | H2O + NAD + 2-Naphthaldehyde <-> NADH + 2 H+ + 2-Naphthoic acid | cytosol | 1.2.1.- | 486408_._6_._peg_._2062 | -
rxn02107_c: salicylaldehyde:NAD+ oxidoreductase | H2O + NAD + Salicylaldehyde <-> NADH + 2 H+ + SALC | cytosol | 1.2.1.-, 1.2.1.65 | 486408_._6_._peg_._2062 | -
rxn04726_c: 1-hydroxymethylnaphthalene:NAD+ oxidoreductase | NAD + 1-Naphthalenemethanol <-> NADH + H+ + 1-Naphthaldehyde | cytosol | 1.1.1.1 | 486408_._6_._peg_._1208 or 486408_._6_._peg_._1871 | -
rxn04727_c: rxn04727 | H2O + NAD + 1-Naphthaldehyde <-> NADH + 2 H+ + 1-Naphthoic acid | cytosol | 1.2.1.- | 486408_._6_._peg_._2062 | -
rxn04744_c: rxn04744 | H2O + NAD + 4-Hydroxymethylsalicylaldehyde <-> NADH + 2 H+ + 4-Hydroxymethylsalicylate | cytosol | 1.2.1.- | 486408_._6_._peg_._2062 | -

Genes: 486408_._6_._peg_._2062, 486408_._6_._peg_._1208, 486408_._6_._peg_._1871